One subsystem of AGORA2 Escherichia coli MP021017 10, a genome-scale metabolic model of Escherichia coli MP021017 10, version 2.01: 29 reactions and 32 genes.

reaction | equation | compartment | EC | gene rule | PMID
4-amino-4-deoxychorismate synthase | chorismate + L-glutamine => 4-amino-4-deoxychorismate + L-glutamate | cytosol | 2.6.1.85 | 1116064.3.2189_22.peg or 1116064.3.4046_21.peg | -
4-aminobenzoate synthase | 4-amino-4-deoxychorismate => 4-Aminobenzoate + proton + Pyruvate | cytosol | 4.1.3.38 | 1116064.3.1374.peg | -
dihydropteroate synthase | 2-Amino-4-hydroxy-6-hydroxymethyl-7,8-dihydropteridine + 4-Aminobenzoate => Dihydropteroate + Water | cytosol | 2.5.1.15 | (WP_001430968.1 or ECMP02101710_RS05555) or WP_001693863.1 | -
dihydrofolate synthase | ATP + Dihydropteroate + L-glutamate => ADP + 7,8-Dihydrofolate + proton + hydrogenphosphate | cytosol | 6.3.2.12 | 1116064.3.2817_11_19.peg | -
dihydrofolate reductase | 7,8-Dihydrofolate + Nicotinamide adenine dinucleotide phosphate <=> Folate + Nicotinamide adenine dinucleotide phosphate - reduced | cytosol | 1.5.1.3 | ECMP02101710_RS14400 or (WP_000624375.1 or ECMP02101710_RS21385) | -
Dihydrofolate Reductase | 7,8-Dihydrofolate + proton + Nicotinamide adenine dinucleotide phosphate - reduced <=> Nicotinamide adenine dinucleotide phosphate + 5,6,7,8-Tetrahydrofolate | cytosol | 1.5.1.3 | 1116064.3.342_12.peg | -
5-Formyltetrahydrofolate:L-glutamate N-formiminotransferase | 5-formyltetrahydrofolate(2-) + L-glutamate <=> proton + N-Formyl-L-glutamate + 5,6,7,8-Tetrahydrofolate | cytosol | - | WP_001402578.1 or ECMP02101710_RS05085 | -
TetrahydrofolateL-glutamate gamma-ligase (ADP-forming) | ATP + L-glutamate + 5,6,7,8-Tetrahydrofolate => ADP + proton + hydrogenphosphate + Tetrahydrofolyl-[Glu](2) | cytosol | 6.3.2.17 | 1116064.3.2817_11_19.peg | -
Glutamate formiminotransferase (EC 2.1.2.5) @ Glutamate formyltransferase | 5-Formiminotetrahydrofolate + L-glutamate <=> N-Formimidoyl-L-glutamate + proton + 5,6,7,8-Tetrahydrofolate | cytosol | 2.1.2.5 | WP_001402578.1 or ECMP02101710_RS05085 | -
Glycine Cleavage System | Glycine + Nicotinamide adenine dinucleotide + 5,6,7,8-Tetrahydrofolate => Carbon dioxide + 5,10-Methylenetetrahydrofolate + Nicotinamide adenine dinucleotide - reduced + Ammonium | cytosol | 2.1.2.10 | WP_001028614.1 or ECMP02101710_RS09410 | -
methylenetetrahydrofolate reductase NADPH2 | 5-Methyltetrahydrofolate + Nicotinamide adenine dinucleotide phosphate <=> 2 proton + 5,10-Methylenetetrahydrofolate + Nicotinamide adenine dinucleotide phosphate - reduced | cytosol | 1.5.1.20 | ECMP02101710_RS01780 or WP_001694387.1 | -
Methylenetetrahydrofolate Dehydrogenase (NADP) | 5,10-Methylenetetrahydrofolate + Nicotinamide adenine dinucleotide phosphate <=> 5,10-Methenyltetrahydrofolate + Nicotinamide adenine dinucleotide phosphate - reduced | cytosol | 1.5.1.5 | ECMP02101710_RS19420 and ECMP02101710_RS19420 | -
aminomethyltransferase | 5-formyltetrahydrofolate(2-) + proton <=> Water + 5,10-Methenyltetrahydrofolate | cytosol | - | WP_001028614.1 or ECMP02101710_RS09410 | -
Methenyltetrahydrofolate Cyclohydrolase | Water + 5,10-Methenyltetrahydrofolate <=> 10-Formyltetrahydrofolate + proton | cytosol | 3.5.4.9 | ECMP02101710_RS19420 and ECMP02101710_RS19420 | -
Folylpolyglutamate Synthetase (10Fthf) | 10-Formyltetrahydrofolate + ATP + 4 L-glutamate => 10-formyltetrahydrofolate-[Glu](5) + ADP + 3 Water + proton + hydrogenphosphate | cytosol | 6.3.2.17 | ECMP02101710_RS10275 and ECMP02101710_RS10275 | -
formyltetrahydrofolate deformylase | 10-Formyltetrahydrofolate + Water => Formate + proton + 5,6,7,8-Tetrahydrofolate | cytosol | 3.5.1.10 | ECMP02101710_RS16045 or WP_000555849.1 | -
rxn03005 | N2-Formyl-N1-(5-phospho-D-ribosyl)glycinamide + 2 proton + 5,6,7,8-Tetrahydrofolate <=> N1-(5-Phospho-D-ribosyl)glycinamide + Water + 5,10-Methenyltetrahydrofolate | cytosol | - | ECMP02101710_RS09410 or WP_001028614.1 | -
dihydropteroate synthase | 2-Amino-4-hydroxy-6-hydroxymethyl-7,8-dihydropteridine diphosphate + 4-Aminobenzoate => Dihydropteroate + Diphosphate | cytosol | 2.5.1.15 | 1116064.3.3870.peg | -
alkaline phosphatase (Dihydroneopterin) | 7,8-dihydroneopterin 3-triphosphate(4-) + 3 Water => Dihydroneopterin + 2 proton + 3 hydrogenphosphate | cytosol | 3.1.3.1 | ECMP02101710_RS20100 or WP_001408452.1 | -
dihydroneopterin aldolase | Dihydroneopterin => 2-Amino-4-hydroxy-6-hydroxymethyl-7,8-dihydropteridine + glycolaldehyde | cytosol | 4.1.2.25 | 1116064.3.3734_7.peg | -
2-amino-4-hydroxy-6-hydroxymethyldihydropteridine diphosphokinase | 2-Amino-4-hydroxy-6-hydroxymethyl-7,8-dihydropteridine + ATP => 2-Amino-4-hydroxy-6-hydroxymethyl-7,8-dihydropteridine diphosphate + AMP + proton | cytosol | 2.7.6.3 | 1116064.3.442.peg | -
Meso-diaminopimelate D-dehydrogenase | meso-2,6-Diaminoheptanedioate + Water + Nicotinamide adenine dinucleotide phosphate <=> proton + L-2-Amino-6-oxopimelate + Nicotinamide adenine dinucleotide phosphate - reduced + Ammonium | cytosol | 1.4.1.16 | 1116064.3.3441.peg | -
Dihydroneopterin triphosphate pyrophosphatase | 7,8-dihydroneopterin 3-triphosphate(4-) + Water => Dihydroneopterin monophosphate + proton + Diphosphate | cytosol | 3.6.1.- | - | -
Dihydroneopterin monophosphate dephosphorylase | Dihydroneopterin monophosphate + Water => Dihydroneopterin + hydrogenphosphate | cytosol | 3.6.1.- | - | -
5-Formethyltetrahydrofolate Cyclo-Ligase | 5-formyltetrahydrofolate(2-) + ATP => ADP + 5,10-Methenyltetrahydrofolate + hydrogenphosphate | cytosol | 6.3.3.2 | WP_001411107.1 or ECMP02101710_RS07050 | -
GTP 7, 8-8, 9-Dihydrolase | GTP + Water => Formamidopyrimidine nucleoside triphosphate | cytosol | 3.5.4.16 | ECMP02101710_RS17920 or (WP_001411747.1 or ECMP02101710_RS03125) | -
Formamidopyrimidine Nucleoside Triphosphate 7, 8-8, 9-Dihydrolase | Formamidopyrimidine nucleoside triphosphate + Water => 2,5-Diaminopyrimidine nucleoside triphosphate + Formate + proton | cytosol | 3.5.4.16 | ECMP02101710_RS17920 or (ECMP02101710_RS03125 or WP_001411747.1) | -
GTP 7, 8-8, 9-Dihydrolase | 2,5-Diaminopyrimidine nucleoside triphosphate => 2,5-Diamino-6-(5-triphosphoryl-3,4-trihydroxy-2-oxopentyl)- amino-4-oxopyrimidine | cytosol | 3.5.4.16 | ECMP02101710_RS17920 or (ECMP02101710_RS03125 or WP_001411747.1) | -
2-Amino-4-Hydroxy-6- (Erythro-1, 2, 3-Trihydroxypropyl) Dihydropteridine Triphosphate 7, 8-8, 9-Dihydrolase | 7,8-dihydroneopterin 3-triphosphate(4-) + Water => 2,5-Diamino-6-(5-triphosphoryl-3,4-trihydroxy-2-oxopentyl)- amino-4-oxopyrimidine | cytosol | 3.5.4.16 | ECMP02101710_RS17920 or (ECMP02101710_RS03125 or WP_001411747.1) | -

Genes: WP_001402578.1, ECMP02101710_RS05085, 1116064.3.1374.peg, 1116064.3.2189_22.peg, 1116064.3.4046_21.peg, ECMP02101710_RS20100, WP_001408452.1, 1116064.3.3441.peg, ECMP02101710_RS14400, WP_000624375.1, ECMP02101710_RS21385, 1116064.3.342_12.peg, 1116064.3.2817_11_19.peg, 1116064.3.3734_7.peg, WP_001430968.1, ECMP02101710_RS05555, WP_001693863.1, 1116064.3.3870.peg, WP_001028614.1, ECMP02101710_RS09410, ECMP02101710_RS10275, WP_001411107.1, ECMP02101710_RS07050, ECMP02101710_RS16045, WP_000555849.1, 1116064.3.442.peg, ECMP02101710_RS01780, WP_001694387.1, ECMP02101710_RS19420, ECMP02101710_RS17920, WP_001411747.1, ECMP02101710_RS03125

Subsystem: Folate metabolism